Lactobacillus gallinarum strain An119 (Tjmoutinho/Lactobacillus): Lysine biosynthesis
Organism: Lactobacillus gallinarum
7 reactions and 4 genes.
The model file names no subsystems; reactions are grouped by the subsystem or pathway that their identifiers have in BiGG, VMH, KEGG or MetaCyc, so a group may be only a fragment of its pathway.

1. N6-Acetyl-LL-2,6-diaminoheptanedioate amidohydrolase (rxn01972_c), EC 3.5.1.47
   H2O + N-acetyl-LL-2,6-diaminopimelate <=> Acetate + LL-2,6-Diaminopimelate  (cytosol)
   Genes: 52242_._6_._peg_._2135

2. LL-2,6-Diaminoheptanedioate 2-epimerase (rxn01974_c), EC 5.1.1.7
   LL-2,6-Diaminopimelate <=> meso-2,6-Diaminopimelate  (cytosol)
   Genes: 52242_._6_._peg_._2139

3. meso-2,6-diaminoheptanedioate carboxy-lyase (L-lysine-forming) (rxn00313_c), EC 4.1.1.20
   H+ + meso-2,6-Diaminopimelate => CO2 + L-Lysine  (cytosol)
   Genes: 52242_._6_._peg_._2137

4. UDP-N-acetylmuramoyl-L-alanyl-D-glutamate:(L)-meso-2,6-diaminoheptanedioate gamma-ligase (ADP-forming) (rxn02011_c), EC 6.3.2.13
   ATP + meso-2,6-Diaminopimelate + UDP-N-acetylmuramoyl-L-alanyl-D-glutamate => ADP + Phosphate + H+ + UDP-N-acetylmuramoyl-L-alanyl-D-gamma-glutamyl-meso-2-6-diaminopimelate  (cytosol)

5. UDP-N-acetylmuramoyl-L-alanyl-D-glutamyl-meso-2,6-diaminoheptanedioate:D-alanyl-D-alanine ligase(ADP-forming) (rxn03164_c), EC 6.3.2.10, 6.3.2.15
   ATP + Ala-Ala + UDP-N-acetylmuramoyl-L-alanyl-D-gamma-glutamyl-meso-2-6-diaminopimelate => ADP + Phosphate + H+ + UDP-N-acetylmuramoyl-L-alanyl-D-glutamyl-6-carboxy-L-lysyl-D-alanyl- D-alanine  (cytosol)

6. rxn03012 (rxn03012_c), EC 3.5.99.-
   L-2-Amino-6-oxopimelate => H2O + H+ + tetrahydrodipicolinate  (cytosol)

7. Acetyl-CoA:L-2,3,4,5-tetrahydrodipicolinate N2-acetyltransferase (rxn03030_c), EC 2.3.1.89
   H2O + Acetyl-CoA + tetrahydrodipicolinate <=> CoA + L-2-Acetamido-6-oxopimelate  (cytosol)
   Genes: 52242_._6_._peg_._2136